One subsystem of S11_minglc_871_04-11-2021 (andreas-wagner-uzh/community-assembly-2022), a genome-scale metabolic model of an organism or community that the file does not name: 775 reactions (part 1 of 3).
The model file names no subsystems; reactions are grouped by the subsystem or pathway that their identifiers have in BiGG, VMH, KEGG or MetaCyc, so a group may be only a fragment of its pathway.

1. ijo1366_T_ECOLI_1392_14GLUCANtexi
   14glucan [extracellular space] -> 14glucan [periplasm]

2. ijo1366_T_ECOLI_1393_14GLUCANabcpp
   14glucan [periplasm] + H2O [cytosol] + ATP [cytosol] -> 14glucan [cytosol] + ADP [cytosol] + Phosphate [cytosol] + H+ [cytosol]

3. ijo1366_T_ECOLI_2034_SULFACtex
   sulfac [extracellular space] <-> sulfac [periplasm]

4. ijo1366_T_ECOLI_1633_SULFACabcpp
   H2O [cytosol] + ATP [cytosol] + sulfac [periplasm] -> ADP [cytosol] + Phosphate [cytosol] + H+ [cytosol] + Sulfoacetate [cytosol]

5. ECOLI_1464_ACOLIPAtex_nottransport
   acolipa [periplasm] -> acolipa [extracellular space]

6. ijo1366_T_ECOLI_1935_MALDtex
   D-Malate [extracellular space] <-> D-Malate [periplasm]

7. ijo1366_T_ECOLI_1367_MALDt2_2pp
   2 H+ [periplasm] + D-Malate [periplasm] -> 2 H+ [cytosol] + mal-D [cytosol]

8. ijo1366_T_ECOLI_1818_GLYCAtex
   Glycerate [extracellular space] <-> Glycerate [periplasm]

9. ijo1366_T_ECOLI_1819_GLYCAt2rpp
   H+ [periplasm] + Glycerate [periplasm] <-> H+ [cytosol] + glyc-R [cytosol]

10. ijo1366_T_ECOLI_1544_CTBTabcpp
   H2O [cytosol] + ATP [cytosol] + 4-(Trimethylammonio)but-2-enoate [periplasm] -> ADP [cytosol] + Phosphate [cytosol] + H+ [cytosol] + 4-(Trimethylammonio)but-2-enoate [cytosol]

11. ijo1366_T_ECOLI_1677_CTBTt2rpp
   H+ [periplasm] + 4-(Trimethylammonio)but-2-enoate [periplasm] <-> H+ [cytosol] + 4-(Trimethylammonio)but-2-enoate [cytosol]

12. ijo1366_T_ECOLI_1603_PA181abcpp
   H2O [cytosol] + ATP [cytosol] + 1,2-dioctadec-11-enoyl-sn-glycerol 3-phosphate [cytosol] -> ADP [cytosol] + Phosphate [cytosol] + H+ [cytosol] + pa181 [periplasm]

13. ijo1366_T_ECOLI_1693_DAMPtex
   dAMP [extracellular space] <-> dAMP [periplasm]

14. ijo1366_T_ECOLI_1997_ORNtex
   2,5-Diaminopentanoate [extracellular space] <-> 2,5-Diaminopentanoate [periplasm]

15. ijo1366_T_ECOLI_1596_ORNabcpp
   H2O [cytosol] + ATP [cytosol] + 2,5-Diaminopentanoate [periplasm] -> ADP [cytosol] + Phosphate [cytosol] + H+ [cytosol] + orn [cytosol]

16. ijo1366_T_ECOLI_1996_PTRCORNt7pp
   ptrc [periplasm] + orn [cytosol] <-> Putrescine [cytosol] + 2,5-Diaminopentanoate [periplasm]

17. ijo1366_T_ECOLI_1510_ARGORNt7pp
   arg-L [periplasm] + orn [cytosol] <-> L-Arginine [cytosol] + 2,5-Diaminopentanoate [periplasm]

18. ijo1366_T_ECOLI_1507_ARGt3pp
   L-Arginine [cytosol] + H+ [periplasm] -> arg-L [periplasm] + H+ [cytosol]

19. ijo1366_T_ECOLI_1508_ARGtex
   arg-L [extracellular space] <-> arg-L [periplasm]

20. ijo1366_T_ECOLI_1509_ARGabcpp
   H2O [cytosol] + ATP [cytosol] + arg-L [periplasm] -> ADP [cytosol] + Phosphate [cytosol] + L-Arginine [cytosol] + H+ [cytosol]

21. ijo1366_T_ECOLI_1476_ARGAGMt7pp
   arg-L [periplasm] + agm [cytosol] <-> L-Arginine [cytosol] + agm [periplasm]

22. ijo1366_T_ECOLI_1477_AGMtex
   agm [extracellular space] <-> agm [periplasm]

23. ijo1366_T_ECOLI_1763_FUMtex
   Fumarate [extracellular space] <-> Fumarate [periplasm]

24. ijo1366_T_ECOLI_1764_FUMt2_2pp
   2 H+ [periplasm] + Fumarate [periplasm] -> 2 H+ [cytosol] + fum [cytosol]

25. T_ECOLI_1766_SUCFUMtpp
   Succinate [cytosol] + Fumarate [periplasm] <-> succ [periplasm] + fum [cytosol]

26. ijo1366_T_ECOLI_2032_SUCCtex
   Succinate [extracellular space] <-> succ [periplasm]

27. ijo1366_T_ECOLI_1373_SUCCt2_2pp
   succ [periplasm] + 2 H+ [periplasm] -> Succinate [cytosol] + 2 H+ [cytosol]

28. ijo1366_T_ECOLI_2031_TARTRt7pp
   Succinate [cytosol] + tartr-L [periplasm] <-> succ [periplasm] + tartr-L [cytosol]

29. ijo1366_T_ECOLI_1377_SUCCt2_3pp
   succ [periplasm] + 3 H+ [periplasm] -> Succinate [cytosol] + 3 H+ [cytosol]

30. ijo1366_T_ECOLI_1879_SUCCt3pp
   Succinate [cytosol] + H+ [periplasm] -> succ [periplasm] + H+ [cytosol]

31. ijo1366_T_ECOLI_1658_CITt7pp
   Succinate [cytosol] + cit [periplasm] -> succ [periplasm] + Citrate [cytosol]

32. Citrate transport out via proton antiport (periplasm)
   H+ [periplasm] + Citrate [cytosol] -> H+ [cytosol] + cit [periplasm]

33. ijo1366_T_ECOLI_1657_CITtex
   cit [extracellular space] <-> cit [periplasm]

34. ijo1366_T_ECOLI_1765_FUMt2_3pp
   3 H+ [periplasm] + Fumarate [periplasm] -> 3 H+ [cytosol] + fum [cytosol]

35. ijo1366_T_ECOLI_1940_MALTPTtexi
   maltpt [extracellular space] -> maltpt [periplasm]

36. ijo1366_T_ECOLI_1584_MALTPTabcpp
   H2O [cytosol] + ATP [cytosol] + maltpt [periplasm] -> ADP [cytosol] + Phosphate [cytosol] + H+ [cytosol] + Maltopentaose [cytosol]

37. ijo1366_T_ECOLI_1410_2AGPE181tipp
   2agpe181 [periplasm] -> 2-Acyl-sn-glycero-3-phosphoethanolamine (n-C18:1) [cytosol]

38. ijo1366_T_ECOLI_1426_2AGPA160tipp
   2hdecg3p [periplasm] -> 2-hexadecanoyl-sn-glycerol 3-phosphate [cytosol]

39. ijo1366_T_ECOLI_2022_SBTtex
   Sorbitol [extracellular space] <-> Sorbitol [periplasm]

40. ijo1366_T_ECOLI_2001_SBTptspp
   Phosphoenolpyruvate [cytosol] + Sorbitol [periplasm] -> Pyruvate [cytosol] + sbt6p [cytosol]

41. ijo1366_T_ECOLI_1874_PYRt2rpp
   pyr [periplasm] + H+ [periplasm] <-> Pyruvate [cytosol] + H+ [cytosol]

42. ijo1366_T_ECOLI_2009_PPALtpp
   Propanal [cytosol] <-> Propanal [periplasm]

43. ijo1366_T_ECOLI_2010_PPALtex
   ppal [extracellular space] <-> Propanal [periplasm]

44. ijo1366_T_ECOLI_2014_PROGLYtex
   progly [extracellular space] <-> progly [periplasm]

45. ijo1366_T_ECOLI_1628_PROGLYabcpp
   H2O [cytosol] + ATP [cytosol] + progly [periplasm] -> ADP [cytosol] + Phosphate [cytosol] + H+ [cytosol] + L-Prolinylglycine [cytosol]

46. ijo1366_T_ECOLI_1737_FE3DCITtonex
   H+ [periplasm] + fe3dcit [extracellular space] -> H+ [cytosol] + fe3dcit [periplasm]

47. ijo1366_T_ECOLI_1553_FE3DCITabcpp
   H2O [cytosol] + ATP [cytosol] + fe3dcit [periplasm] -> ADP [cytosol] + Phosphate [cytosol] + H+ [cytosol] + 2 Citrate [cytosol] + fe3 [cytosol]

48. ijo1366_T_ECOLI_2064_UREAtex
   urea [extracellular space] <-> urea [periplasm]

49. ijo1366_T_ECOLI_2065_UREAtpp
   urea [periplasm] <-> urea [cytosol]

50. ijo1366_T_ECOLI_1998_OROTtex
   orot [extracellular space] <-> orot [periplasm]

51. ijo1366_T_ECOLI_1372_OROTt2_2pp
   2 H+ [periplasm] + orot [periplasm] -> 2 H+ [cytosol] + orot [cytosol]

52. ijo1366_T_ECOLI_1460_ACMUMtex
   acmum [extracellular space] -> acmum [periplasm]

53. ijo1366_T_ECOLI_1461_ACMUMptspp
   Phosphoenolpyruvate [cytosol] + acmum [periplasm] -> Pyruvate [cytosol] + N-acetylmuramate 6-phosphate [cytosol]

54. ijo1366_T_ECOLI_1929_LCTStex
   lcts [extracellular space] <-> LACT [periplasm]

55. ijo1366_T_ECOLI_1853_LCTStpp
   H+ [periplasm] + LACT [periplasm] <-> H+ [cytosol] + LACT [cytosol]

56. ijo1366_T_ECOLI_1852_LCTSt3ipp
   H+ [periplasm] + LACT [cytosol] -> H+ [cytosol] + LACT [periplasm]

57. ijo1366_T_ECOLI_1903_H2St1pp
   H2S [cytosol] -> h2s [periplasm]

58. ijo1366_T_ECOLI_1904_H2Stex
   h2s [extracellular space] <-> h2s [periplasm]

59. ijo1366_T_ECOLI_1957_MMETtex
   mmet [extracellular space] <-> mmet [periplasm]

60. ijo1366_T_ECOLI_1860_MMETt2pp
   H+ [periplasm] + mmet [periplasm] -> H+ [cytosol] + mmet [cytosol]

61. ijo1366_T_ECOLI_1947_MANGLYCtex
   manglyc [extracellular space] <-> manglyc [periplasm]

62. ijo1366_T_ECOLI_1948_MANGLYCptspp
   Phosphoenolpyruvate [cytosol] + manglyc [periplasm] -> Pyruvate [cytosol] + 2(alpha-D-Mannosyl-6-phosphate)-D-glycerate [cytosol]

63. ijo1366_T_ECOLI_1761_FUCtex
   fuc-L [extracellular space] <-> fuc-L [periplasm]

64. ijo1366_T_ECOLI_1762_FUCtpp
   H+ [periplasm] + fuc-L [periplasm] <-> H+ [cytosol] + fuc-L [cytosol]

65. ijo1366_T_ECOLI_1800_GLCNtex
   glcn [extracellular space] <-> glcn [periplasm]

66. ijo1366_T_ECOLI_1801_GLCNt2rpp
   H+ [periplasm] + glcn [periplasm] <-> H+ [cytosol] + glcn [cytosol]

67. ijo1366_T_ECOLI_2033_SUCRtex
   sucr [extracellular space] <-> sucr [periplasm]

68. ijo1366_T_ECOLI_2002_SUCptspp
   Phosphoenolpyruvate [cytosol] + sucr [periplasm] -> Pyruvate [cytosol] + suc6p [cytosol]

69. ijo1366_T_ECOLI_1543_CRNabcpp
   H2O [cytosol] + ATP [cytosol] + crn [periplasm] -> ADP [cytosol] + Phosphate [cytosol] + H+ [cytosol] + crn [cytosol]

70. ijo1366_T_ECOLI_1674_CRNt2rpp
   H+ [periplasm] + crn [periplasm] <-> H+ [cytosol] + crn [cytosol]

71. ijo1366_T_ECOLI_2007_PNTOtex
   pnto-R [extracellular space] <-> pnto-R [periplasm]

72. ijo1366_T_ECOLI_1969_PNTOt4pp
   pnto-R [periplasm] + na1 [periplasm] -> pnto-R [cytosol] + na1 [cytosol]

73. ijo1366_T_ECOLI_1864_NAt3pp
   H+ [periplasm] + na1 [cytosol] -> H+ [cytosol] + na1 [periplasm]

74. ijo1366_T_ECOLI_1813_GLYt4pp
   gly [periplasm] + na1 [periplasm] -> Glycine [cytosol] + na1 [cytosol]

75. ijo1366_GLYt2pp_copy2
   gly [periplasm] + H+ [periplasm] <-> Glycine [cytosol] + H+ [cytosol]

76. ijo1366_T_ECOLI_1369_NAt3_2pp
   2 H+ [periplasm] + na1 [cytosol] -> 2 H+ [cytosol] + na1 [periplasm]

77. ijo1366_T_ECOLI_1810_GLUt4pp
   glu-L [periplasm] + na1 [periplasm] -> L-Glutamate [cytosol] + na1 [cytosol]

78. ijo1366_T_ECOLI_1809_GLUt2rpp
   glu-L [periplasm] + H+ [periplasm] <-> L-Glutamate [cytosol] + H+ [cytosol]

79. ijo1366_T_ECOLI_1440_GLUABUTt7pp
   glu-L [periplasm] + 4abut [cytosol] <-> L-Glutamate [cytosol] + 4abut [periplasm]

80. ijo1366_T_ECOLI_1442_ABUTt2pp
   H+ [periplasm] + 4abut [periplasm] -> H+ [cytosol] + 4abut [cytosol]

81. ijo1366_T_ECOLI_1441_ABUTtex
   4abut [extracellular space] <-> 4abut [periplasm]

82. ijo1366_T_ECOLI_1375_NAt3_1p5pp
   3 H+ [periplasm] + 2 na1 [cytosol] -> 3 H+ [cytosol] + 2 na1 [periplasm]

83. ijo1366_T_ECOLI_1972_SERt4pp
   ser-L [periplasm] + na1 [periplasm] -> L-Serine [cytosol] + na1 [cytosol]

84. ijo1366_T_ECOLI_1877_SERt2rpp
   ser-L [periplasm] + H+ [periplasm] <-> L-Serine [cytosol] + H+ [cytosol]

85. ijo1366_T_ECOLI_1647_CAt6pp
   Ca2+ [cytosol] + na1 [periplasm] <-> ca2 [periplasm] + na1 [cytosol]

86. ijo1366_T_ECOLI_1648_CA2tex
   ca2 [extracellular space] <-> ca2 [periplasm]

87. ijo1366_T_ECOLI_1448_ACt4pp
   ac [periplasm] + na1 [periplasm] -> Acetate [cytosol] + na1 [cytosol]

88. ijo1366_T_ECOLI_1447_ACt2rpp
   ac [periplasm] + H+ [periplasm] <-> Acetate [cytosol] + H+ [cytosol]

89. ijo1366_T_ECOLI_1827_GLYCLTt4pp
   glyclt [periplasm] + na1 [periplasm] -> glyclt [cytosol] + na1 [cytosol]

90. ijo1366_T_ECOLI_1826_GLYCLTt2rpp
   H+ [periplasm] + glyclt [periplasm] <-> H+ [cytosol] + glyclt [cytosol]

91. ijo1366_T_ECOLI_1971_PROt4pp
   pro-L [periplasm] + na1 [periplasm] -> L-Proline [cytosol] + na1 [cytosol]

92. ijo1366_T_ECOLI_1871_PROt2rpp
   H+ [periplasm] + pro-L [periplasm] <-> H+ [cytosol] + L-Proline [cytosol]

93. ijo1366_T_ECOLI_1970_PPAt4pp
   ppa [periplasm] + na1 [periplasm] -> ppa [cytosol] + na1 [cytosol]

94. ijo1366_T_ECOLI_1973_THRt4pp
   thr-L [periplasm] + na1 [periplasm] -> L-Threonine [cytosol] + na1 [cytosol]

95. ijo1366_T_ECOLI_1880_THRt2pp
   H+ [periplasm] + L-Threonine [cytosol] -> H+ [cytosol] + thr-L [periplasm]

96. ijo1366_T_ECOLI_1636_THRabcpp
   H2O [cytosol] + ATP [cytosol] + thr-L [periplasm] -> ADP [cytosol] + Phosphate [cytosol] + H+ [cytosol] + L-Threonine [cytosol]

97. ijo1366_T_ECOLI_1881_THRt2rpp
   H+ [periplasm] + thr-L [periplasm] <-> H+ [cytosol] + L-Threonine [cytosol]

98. ijo1366_T_ECOLI_2039_THRtex
   thr-L [extracellular space] <-> thr-L [periplasm]

99. ijo1366_T_ECOLI_1918_INOSTt4pp
   inost [periplasm] + na1 [periplasm] -> inost [cytosol] + na1 [cytosol]

100. ijo1366_T_ECOLI_1487_ALAt4pp
   L-Alanine [periplasm] + na1 [periplasm] -> L-Alanine [cytosol] + na1 [cytosol]

101. ijo1366_ALAt2pp_copy2
   L-Alanine [periplasm] + H+ [periplasm] <-> L-Alanine [cytosol] + H+ [cytosol]

102. ijo1366_T_ECOLI_1806_GLCUR1Ptex
   glcur1p [extracellular space] <-> glcur1p [periplasm]

103. ijo1366_T_ECOLI_1785_GALTtex
   galt [extracellular space] <-> galt [periplasm]

104. ijo1366_T_ECOLI_1786_GALTptspp
   Phosphoenolpyruvate [cytosol] + galt [periplasm] -> Pyruvate [cytosol] + galt1p [cytosol]

105. ijo1366_T_ECOLI_1772_G3PStex
   g3ps [extracellular space] <-> g3ps [periplasm]

106. ijo1366_T_ECOLI_1563_G3PSabcpp
   H2O [cytosol] + ATP [cytosol] + g3ps [periplasm] -> ADP [cytosol] + Phosphate [cytosol] + H+ [cytosol] + g3ps [cytosol]

107. T_ECOLI_254_DM_4HBA
   4hba [cytosol] -> 4hba [extracellular space]

108. ijo1366_T_ECOLI_1615_PG161abcpp
   H2O [cytosol] + ATP [cytosol] + Phosphatidylglycerol (dihexadec-9-enoyl, n-C16:1) [cytosol] -> ADP [cytosol] + Phosphate [cytosol] + H+ [cytosol] + pg161 [periplasm]

109. ijo1366_T_ECOLI_1457_ACGAM1Ptex
   acgam1p [extracellular space] <-> acgam1p [periplasm]

110. ijo1366_T_ECOLI_2074_Zn2tex
   zn2 [extracellular space] <-> Zn2+ [periplasm]

111. ijo1366_T_ECOLI_1642_ZNabcpp
   H2O [cytosol] + ATP [cytosol] + Zn2+ [periplasm] -> ADP [cytosol] + Phosphate [cytosol] + Zn2+ [cytosol] + H+ [cytosol]

112. ijo1366_T_ECOLI_1896_ZN2t3pp
   Zn2+ [cytosol] + H+ [periplasm] -> Zn2+ [periplasm] + H+ [cytosol]

113. ijo1366_T_ECOLI_2075_ZN2tpp
   Zn2+ [periplasm] -> Zn2+ [cytosol]

114. ijo1366_T_ECOLI_1641_ZN2abcpp
   H2O [cytosol] + ATP [cytosol] + Zn2+ [cytosol] -> ADP [cytosol] + Phosphate [cytosol] + Zn2+ [periplasm] + H+ [cytosol]

115. ijo1366_T_ECOLI_1723_ETHAtex
   etha [extracellular space] <-> etha [periplasm]

116. ijo1366_T_ECOLI_1724_ETHAt2pp
   H+ [periplasm] + etha [periplasm] -> H+ [cytosol] + etha [cytosol]

117. ijo1366_T_ECOLI_1598_PA140abcpp
   H2O [cytosol] + ATP [cytosol] + 1,2-ditetradecanoyl-sn-glycerol 3-phosphate [cytosol] -> ADP [cytosol] + Phosphate [cytosol] + H+ [cytosol] + pa140 [periplasm]

118. ijo1366_T_ECOLI_1414_2AGPG160tipp
   2agpg160 [periplasm] -> 2-Acyl-sn-glycero-3-phosphoglycerol (n-C16:0) [cytosol]

119. ijo1366_T_ECOLI_1455_ACGAtex
   acgam [extracellular space] <-> acgam [periplasm]

120. ijo1366_T_ECOLI_1456_ACGAptspp
   Phosphoenolpyruvate [cytosol] + acgam [periplasm] -> Pyruvate [cytosol] + acgam6p [cytosol]

121. ijo1366_T_ECOLI_1725_ETHSO3tex
   ethso3 [extracellular space] <-> ethso3 [periplasm]

122. ijo1366_T_ECOLI_1550_ETHSO3abcpp
   H2O [cytosol] + ATP [cytosol] + ethso3 [periplasm] -> ADP [cytosol] + Phosphate [cytosol] + H+ [cytosol] + Ethanesulfonate [cytosol]

123. ijo1366_T_ECOLI_1750_FORtex
   for [extracellular space] <-> for [periplasm]

124. ECOLI_1752_FDH4pp_nottransport
   for [periplasm] + 2 H+ [cytosol] + Q [cytosol] -> CO2 [cytosol] + H+ [periplasm] + QH2 [cytosol]

125. ijo1366_ECOLI_1987_NO3R1bpp_nottransport
   Nitrate [periplasm] + QH2 [cytosol] -> H2O [periplasm] + Nitrite [periplasm] + Q [cytosol]

126. ijo1366_T_ECOLI_1366_NTRIR4pp
   2 H+ [periplasm] + Nitrite [periplasm] + 3 Menaquinol [cytosol] -> 2 H2O [periplasm] + 3 mql7 [cytosol] + nh4 [periplasm]

127. ijo1366_T_ECOLI_1360_HYD2pp
   2 H+ [cytosol] + H2 [cytosol] + mql7 [cytosol] -> 2 H+ [periplasm] + Menaquinol [cytosol]

128. ijo1366_ECOLI_1709_DMSOR1pp_nottransport
   Menaquinol [cytosol] + DMSO [periplasm] -> H2O [periplasm] + Methyl sulfide [periplasm] + mql7 [cytosol]

129. ijo1366_T_ECOLI_1707_DMStex
   dms [extracellular space] <-> Methyl sulfide [periplasm]

130. ijo1366_T_ECOLI_1379_NADH17pp
   NADH [cytosol] + 4 H+ [cytosol] + mql7 [cytosol] -> NAD [cytosol] + 3 H+ [periplasm] + Menaquinol [cytosol]

131. ijo1366_ECOLI_1963_NO3R2bpp_nottransport
   Nitrate [periplasm] + Menaquinol [cytosol] -> H2O [periplasm] + Nitrite [periplasm] + mql7 [cytosol]

132. ijo1366_T_ECOLI_1866_NO2t2rpp
   H+ [periplasm] + Nitrite [periplasm] <-> H+ [cytosol] + no2 [cytosol]

133. ijo1366_T_ECOLI_1984_NO3t7pp
   no2 [cytosol] + Nitrate [periplasm] -> Nitrite [periplasm] + no3 [cytosol]

134. ijo1366_T_ECOLI_1371_NTRIR3pp
   2 H+ [periplasm] + Nitrite [periplasm] + 3 QH2 [cytosol] -> 2 H2O [periplasm] + 3 Q [cytosol] + nh4 [periplasm]

135. ijo1366_ECOLI_1798_GLCDpp_nottransport
   H2O [periplasm] + glc-D [periplasm] + Q [cytosol] -> H+ [periplasm] + glcn [periplasm] + QH2 [cytosol]

136. ijo1366_T_ECOLI_1378_CYTBO3_4pp
   0.5 O2 [cytosol] + 4 H+ [cytosol] + QH2 [cytosol] -> H2O [cytosol] + 4 H+ [periplasm] + Q [cytosol]

137. ijo1366_T_ECOLI_1380_NADH16pp
   NADH [cytosol] + 4 H+ [cytosol] + Q [cytosol] -> NAD [cytosol] + 3 H+ [periplasm] + QH2 [cytosol]

138. ijo1366_T_ECOLI_1365_NO3R1pp
   2 H+ [cytosol] + no3 [cytosol] + QH2 [cytosol] -> H2O [cytosol] + 2 H+ [periplasm] + no2 [cytosol] + Q [cytosol]

139. ijo1366_T_ECOLI_1361_HYD1pp
   2 H+ [cytosol] + H2 [cytosol] + Q [cytosol] -> 2 H+ [periplasm] + QH2 [cytosol]

140. ijo1366_T_ECOLI_1359_CYTBDpp
   0.5 O2 [cytosol] + 2 H+ [cytosol] + QH2 [cytosol] -> H2O [cytosol] + 2 H+ [periplasm] + Q [cytosol]

141. Formate dehydrogenase (quinone-8) (periplasm)
   for [periplasm] + 2 H+ [cytosol] + Q [cytosol] -> co2 [periplasm] + H+ [periplasm] + QH2 [cytosol]

142. ijo1366_T_ECOLI_1985_NO2tex
   no2 [extracellular space] <-> Nitrite [periplasm]

143. ijo1366_T_ECOLI_1364_NO3R2pp
   2 H+ [cytosol] + no3 [cytosol] + Menaquinol [cytosol] -> H2O [cytosol] + 2 H+ [periplasm] + no2 [cytosol] + mql7 [cytosol]

144. ECOLI_1751_FDH5pp_nottransport
   for [periplasm] + 2 H+ [cytosol] + mql7 [cytosol] -> CO2 [cytosol] + H+ [periplasm] + Menaquinol [cytosol]

145. ijo1366_T_ECOLI_1363_CYTBD2pp
   0.5 O2 [cytosol] + 2 H+ [cytosol] + Menaquinol [cytosol] -> H2O [cytosol] + 2 H+ [periplasm] + mql7 [cytosol]

146. Formate Dehydrogenase (menaquinone-8) (periplasm)
   for [periplasm] + 2 H+ [cytosol] + mql7 [cytosol] -> co2 [periplasm] + H+ [periplasm] + Menaquinol [cytosol]

147. ijo1366_ECOLI_1863_TMAOR1pp_nottransport
   H+ [periplasm] + tmao [periplasm] + Menaquinol [cytosol] -> H2O [periplasm] + tma [periplasm] + mql7 [cytosol]

148. ijo1366_T_ECOLI_2043_TMAtex
   tma [extracellular space] <-> tma [periplasm]

149. ijo1366_T_ECOLI_1753_FORt2pp
   for [periplasm] + H+ [periplasm] -> for [cytosol] + H+ [cytosol]

150. ijo1366_T_ECOLI_1749_FORtppi
   for [cytosol] -> for [periplasm]

151. ijo1366_T_ECOLI_1823_GLYC3Ptex
   glyc3p [extracellular space] <-> glyc3p [periplasm]

152. ijo1366_T_ECOLI_1569_GLYC3Pabcpp
   H2O [cytosol] + ATP [cytosol] + glyc3p [periplasm] -> ADP [cytosol] + Phosphate [cytosol] + H+ [cytosol] + Glycerol-3-phosphate [cytosol]

153. ijo1366_T_ECOLI_1824_GLYC3Pt6pp
   Phosphate [cytosol] + glyc3p [periplasm] -> Phosphate [periplasm] + Glycerol-3-phosphate [cytosol]

154. ijo1366_T_ECOLI_1976_NH4tex
   nh4 [extracellular space] <-> nh4 [periplasm]

155. ijo1366_T_ECOLI_1730_FALDtex
   fald [extracellular space] <-> fald [periplasm]

156. ijo1366_T_ECOLI_1731_FALDtpp
   fald [periplasm] <-> Formaldehyde [cytosol]

157. ijo1366_T_ECOLI_2016_PSERtex
   pser-L [extracellular space] <-> pser-L [periplasm]

158. ijo1366_T_ECOLI_1936_MALtex
   mal-L [extracellular space] <-> mal-L [periplasm]

159. ijo1366_T_ECOLI_1376_MALt2_3pp
   3 H+ [periplasm] + mal-L [periplasm] -> 3 H+ [cytosol] + L-Malate [cytosol]

160. L-malate transport out via proton antiport (periplasm)
   H+ [periplasm] + L-Malate [cytosol] -> H+ [cytosol] + mal-L [periplasm]

161. ijo1366_T_ECOLI_1368_MALt2_2pp
   2 H+ [periplasm] + mal-L [periplasm] -> 2 H+ [cytosol] + L-Malate [cytosol]

162. ijo1366_T_ECOLI_1650_CBL1tonex
   H+ [periplasm] + cbl1 [extracellular space] -> H+ [cytosol] + cbl1 [periplasm]

163. ijo1366_T_ECOLI_1525_CBL1abcpp
   H2O [cytosol] + ATP [cytosol] + cbl1 [periplasm] -> ADP [cytosol] + Phosphate [cytosol] + H+ [cytosol] + cbl1 [cytosol]

164. ijo1366_T_ECOLI_1687_CYStex
   cys-L [extracellular space] <-> cys-L [periplasm]

165. ijo1366_T_ECOLI_1549_CYSabcpp
   H2O [cytosol] + ATP [cytosol] + cys-L [periplasm] -> ADP [cytosol] + Phosphate [cytosol] + H+ [cytosol] + L-Cysteine [cytosol]

166. ijo1366_T_ECOLI_1548_CYSabc2pp
   H2O [cytosol] + ATP [cytosol] + L-Cysteine [cytosol] -> ADP [cytosol] + Phosphate [cytosol] + H+ [cytosol] + cys-L [periplasm]

167. ijo1366_T_ECOLI_1686_CYStpp
   L-Cysteine [cytosol] -> cys-L [periplasm]

168. T_ECOLI_1739_FE3HOXUtex
   H+ [periplasm] + fe3hox-un [cytosol] -> H+ [cytosol] + fe3hox-un [periplasm]

169. T_ECOLI_1740_FE3HOXUtpp
   H+ [periplasm] + fe3hox-un [periplasm] -> H+ [cytosol] + fe3hox-un [extracellular space]

170. Fe(III)hydroxamate unloaded secretion (extracellular)
   H+ [periplasm] + fe3hox-un [periplasm] -> H+ [cytosol] + fe3hox-un [extracellular space]

171. ijo1366_T_ECOLI_1779_GALCTtex
   galct-D [extracellular space] <-> galct-D [periplasm]

172. ijo1366_T_ECOLI_1780_GALCTt2rpp
   H+ [periplasm] + galct-D [periplasm] <-> H+ [cytosol] + galct-D [cytosol]

173. ijo1366_T_ECOLI_1685_CYSDtex
   cys-D [extracellular space] <-> D-Cysteine [periplasm]

174. ijo1366_T_ECOLI_1547_CYSDabcpp
   H2O [cytosol] + ATP [cytosol] + D-Cysteine [periplasm] -> ADP [cytosol] + Phosphate [cytosol] + H+ [cytosol] + D-Cysteine [cytosol]

175. ijo1366_T_ECOLI_1828_GMPtex
   gmp [extracellular space] <-> gmp [periplasm]

176. ijo1366_T_ECOLI_1775_GALBDtex
   gal-bD [extracellular space] <-> gal-bD [periplasm]

177. ijo1366_T_ECOLI_1604_PE120abcpp
   H2O [cytosol] + ATP [cytosol] + Phosphatidylethanolamine (didodecanoyl, n-C12:0) [cytosol] -> ADP [cytosol] + Phosphate [cytosol] + H+ [cytosol] + pe120 [periplasm]

178. ijo1366_T_ECOLI_1662_CO2tpp
   co2 [periplasm] <-> CO2 [cytosol]

179. ijo1366_T_ECOLI_2070_XMPtex
   xmp [extracellular space] <-> xmp [periplasm]

180. ijo1366_T_ECOLI_1387_12DGR181tipp
   12dgr181 [periplasm] -> 1,2-Diacyl-sn-glycerol (dioctadec-11-enoyl, n-C18:1) [cytosol]

181. ijo1366_T_ECOLI_1425_2AGPA161tipp
   2hdec9eg3p [periplasm] -> 2-hexadec-9-enoyl-sn-glycerol 3-phosphate [cytosol]

182. ijo1366_T_ECOLI_2018_PYRtex
   Pyruvate [extracellular space] <-> pyr [periplasm]

183. ijo1366_T_ECOLI_2046_TRPtex
   trp-L [extracellular space] <-> trp-L [periplasm]

184. ijo1366_T_ECOLI_1885_TRPt2rpp
   trp-L [periplasm] + H+ [periplasm] <-> L-Tryptophan [cytosol] + H+ [cytosol]

185. ijo1366_T_ECOLI_2015_PSCLYStex
   psclys [extracellular space] <-> psclys [periplasm]

186. ijo1366_T_ECOLI_1872_PSCLYSt2pp
   H+ [periplasm] + psclys [periplasm] -> H+ [cytosol] + Psicoselysine [cytosol]

187. ijo1366_T_ECOLI_1413_2AGPG141tipp
   2agpg141 [periplasm] -> 2-Acyl-sn-glycero-3-phosphoglycerol (n-C14:1) [cytosol]

188. ijo1366_ECOLI_1497_AGM3Pt2pp_nottransport
   H+ [periplasm] + anhgm3p [periplasm] -> H+ [cytosol] + N-Acetyl-D-glucosamine(anhydrous)N-Acetylmuramyl-tripeptide [cytosol]

189. ijo1366_T_ECOLI_1390_12PPDStex
   12ppd-S [extracellular space] <-> 12ppd-S [periplasm]

190. ijo1366_T_ECOLI_1391_12PPDStpp
   12ppd-S [periplasm] <-> 12ppd-S [cytosol]

191. ijo1366_T_ECOLI_2023_DSERtex
   ser-D [extracellular space] <-> ser-D [periplasm]

192. ijo1366_T_ECOLI_1876_DSERt2pp
   H+ [periplasm] + ser-D [periplasm] -> H+ [cytosol] + ser-D [cytosol]

193. ijo1366_T_ECOLI_1622_PGP161abcpp
   H2O [cytosol] + ATP [cytosol] + Phosphatidylglycerophosphate (dihexadec-9-enoyl, n-C16:1) [cytosol] -> ADP [cytosol] + Phosphate [cytosol] + H+ [cytosol] + pgp161 [periplasm]

194. ijo1366_T_ECOLI_1776_GALtex
   gal [extracellular space] <-> gal [periplasm]

195. ijo1366_T_ECOLI_1564_GALabcpp
   H2O [cytosol] + ATP [cytosol] + gal [periplasm] -> ADP [cytosol] + Phosphate [cytosol] + H+ [cytosol] + gal [cytosol]

196. ijo1366_T_ECOLI_1777_GALt2pp
   H+ [periplasm] + gal [periplasm] -> H+ [cytosol] + gal [cytosol]

197. ijo1366_T_ECOLI_1433_3CMPtex
   3'-CMP [extracellular space] <-> 3cmp [periplasm]

198. ijo1366_T_ECOLI_1655_CHLtex
   chol [extracellular space] <-> chol [periplasm]

199. ijo1366_T_ECOLI_1528_CHLabcpp
   H2O [cytosol] + ATP [cytosol] + chol [periplasm] -> ADP [cytosol] + Phosphate [cytosol] + H+ [cytosol] + chol [cytosol]

200. ijo1366_T_ECOLI_1656_CHLt2pp
   H+ [periplasm] + chol [periplasm] -> H+ [cytosol] + chol [cytosol]

201. ijo1366_T_ECOLI_1927_4PEPTtex
   LalaDgluMdapDala [extracellular space] <-> LalaDgluMdapDala [periplasm]

202. ijo1366_ECOLI_1928_4PEPTabcpp_nottransport
   H2O [cytosol] + ATP [cytosol] + LalaDgluMdapDala [periplasm] -> ADP [cytosol] + Phosphate [cytosol] + H+ [cytosol] + L-alanine-D-glutamate-meso-2,6-diaminoheptanedioate-D-alanine [cytosol]

203. ijo1366_T_ECOLI_1453_ACGALtex
   acgal [extracellular space] <-> acgal [periplasm]

204. ijo1366_T_ECOLI_1978_NI2tex
   ni2 [extracellular space] <-> ni2 [periplasm]

205. ijo1366_T_ECOLI_1595_NI2uabcpp
   H2O [cytosol] + ATP [cytosol] + ni2 [periplasm] -> ADP [cytosol] + Phosphate [cytosol] + H+ [cytosol] + ni2 [cytosol]

206. ijo1366_T_ECOLI_1594_NI2abcpp
   H2O [cytosol] + ATP [cytosol] + ni2 [cytosol] -> ADP [cytosol] + Phosphate [cytosol] + H+ [cytosol] + ni2 [periplasm]

207. ijo1366_T_ECOLI_1979_NI2tpp
   ni2 [periplasm] -> ni2 [cytosol]

208. ijo1366_T_ECOLI_1865_NI2t3pp
   H+ [periplasm] + ni2 [cytosol] -> H+ [cytosol] + ni2 [periplasm]

209. ijo1366_T_ECOLI_1726_ETOHtex
   etoh [extracellular space] <-> etoh [periplasm]

210. T_ECOLI_1727_ETOHt2rpp
   H+ [periplasm] + etoh [periplasm] <-> H+ [cytosol] + etoh [cytosol]

211. Ethanol reversible transport via diffusion (periplasm)
   etoh [periplasm] <-> etoh [cytosol]

212. ijo1366_T_ECOLI_1398_23CGMPtex
   23cgmp [extracellular space] <-> 23cgmp [periplasm]

213. ijo1366_T_ECOLI_1597_PA120abcpp
   H2O [cytosol] + ATP [cytosol] + 1,2-didodecanoyl-sn-glycerol 3-phosphate [cytosol] -> ADP [cytosol] + Phosphate [cytosol] + H+ [cytosol] + pa120 [periplasm]

214. T_ECOLI_1115_DM_OXAM
   oxam [cytosol] -> oxam [extracellular space]

215. ijo1366_T_ECOLI_1612_PG140abcpp
   H2O [cytosol] + ATP [cytosol] + Phosphatidylglycerol (ditetradecanoyl, n-C14:0) [cytosol] -> ADP [cytosol] + Phosphate [cytosol] + H+ [cytosol] + pg140 [periplasm]

216. ijo1366_T_ECOLI_1458_ACMANAtex
   acmana [extracellular space] <-> acmana [periplasm]

217. ijo1366_T_ECOLI_1459_ACMANAptspp
   Phosphoenolpyruvate [cytosol] + acmana [periplasm] -> Pyruvate [cytosol] + acmanap [cytosol]

218. ijo1366_T_ECOLI_1419_DDGLCNtex
   2ddglcn [extracellular space] <-> 2ddglcn [periplasm]

219. ijo1366_T_ECOLI_1420_DDGLCNt2rpp
   H+ [periplasm] + 2ddglcn [periplasm] <-> H+ [cytosol] + 2ddglcn [cytosol]

220. ijo1366_T_ECOLI_1773_G6Ptex
   g6p [extracellular space] <-> g6p [periplasm]

221. ijo1366_T_ECOLI_1774_G6Pt6_2pp
   2 Phosphate [cytosol] + g6p [periplasm] -> 2 Phosphate [periplasm] + D-glucose-6-phosphate [cytosol]

222. ijo1366_T_ECOLI_1617_PG181abcpp
   H2O [cytosol] + ATP [cytosol] + Phosphatidylglycerol (dioctadec-11-enoyl, n-C18:1) [cytosol] -> ADP [cytosol] + Phosphate [cytosol] + H+ [cytosol] + pg181 [periplasm]

223. ijo1366_T_ECOLI_1990_O2tex
   o2 [extracellular space] <-> O2 [periplasm]

224. ijo1366_T_ECOLI_1682_CYANtex
   cyan [extracellular space] <-> cyan [periplasm]

225. ijo1366_T_ECOLI_1911_HYXNtex
   hxan [extracellular space] <-> hxan [periplasm]

226. ijo1366_T_ECOLI_1912_HYXNtpp
   hxan [periplasm] <-> HYXN [cytosol]

227. ijo1366_T_ECOLI_1451_ACALDtex
   Acetaldehyde [extracellular space] <-> acald [periplasm]

228. ijo1366_T_ECOLI_1452_ACALDtpp
   acald [periplasm] <-> Acetaldehyde [cytosol]

229. ijo1366_T_ECOLI_1606_PE141abcpp
   H2O [cytosol] + ATP [cytosol] + Phosphatidylethanolamine (ditetradec-7-enoyl, n-C14:1) [cytosol] -> ADP [cytosol] + Phosphate [cytosol] + H+ [cytosol] + pe141 [periplasm]

230. ijo1366_T_ECOLI_1683_CYNTtex
   cynt [extracellular space] <-> cynt [periplasm]

231. ijo1366_T_ECOLI_1684_CYNTt2pp
   H+ [periplasm] + cynt [periplasm] -> H+ [cytosol] + cynt [cytosol]

232. ijo1366_T_ECOLI_1437_HPPPNtex
   3hpppn [extracellular space] <-> 3hpppn [periplasm]

233. ijo1366_T_ECOLI_1438_HPPPNt2rpp
   3hpppn [periplasm] + H+ [periplasm] <-> 3-(3-hydroxy-phenyl)propionate [cytosol] + H+ [cytosol]

234. ijo1366_T_ECOLI_1841_HOMt2pp
   H+ [periplasm] + hom-L [cytosol] -> H+ [cytosol] + hom-L [periplasm]

235. ijo1366_T_ECOLI_1909_HOMtex
   hom-L [extracellular space] <-> hom-L [periplasm]

236. ijo1366_T_ECOLI_1757_FRULYStex
   frulys [extracellular space] <-> frulys [periplasm]

237. ijo1366_T_ECOLI_1758_FRULYSt2pp
   H+ [periplasm] + frulys [periplasm] -> H+ [cytosol] + Fructoselysine [cytosol]

238. ijo1366_T_ECOLI_1787_GALURtex
   galur [extracellular space] <-> galur [periplasm]

239. ijo1366_T_ECOLI_1788_GALURt2rpp
   H+ [periplasm] + galur [periplasm] <-> H+ [cytosol] + galur [cytosol]

240. ijo1366_T_ECOLI_1789_GAMtex
   gam [extracellular space] <-> gam [periplasm]

241. ijo1366_T_ECOLI_1790_GAMptspp
   Phosphoenolpyruvate [cytosol] + gam [periplasm] -> Pyruvate [cytosol] + gam6p [cytosol]

242. ijo1366_T_ECOLI_1804_GLCURtex
   Glucuronate [extracellular space] <-> glcur [periplasm]

243. ijo1366_T_ECOLI_1805_GLCURt2rpp
   H+ [periplasm] + glcur [periplasm] <-> H+ [cytosol] + glcur [cytosol]

244. ijo1366_T_ECOLI_2028_SO3tex
   so3 [extracellular space] <-> so3 [periplasm]

245. ijo1366_T_ECOLI_1908_HIStex
   his-L [extracellular space] <-> his-L [periplasm]

246. ijo1366_T_ECOLI_1840_HISt2rpp
   H+ [periplasm] + his-L [periplasm] <-> H+ [cytosol] + L-Histidine [cytosol]

247. ijo1366_T_ECOLI_1573_HISabcpp
   H2O [cytosol] + ATP [cytosol] + his-L [periplasm] -> ADP [cytosol] + Phosphate [cytosol] + H+ [cytosol] + L-Histidine [cytosol]

248. ijo1366_T_ECOLI_1626_PIuabcpp
   H2O [cytosol] + ATP [cytosol] + Phosphate [periplasm] -> ADP [cytosol] + 2 Phosphate [cytosol] + H+ [cytosol]

249. ijo1366_T_ECOLI_1680_CU2tex
   cu2 [extracellular space] <-> cu2 [periplasm]

250. ijo1366_T_ECOLI_1681_CU2tpp
   cu2 [periplasm] -> cu2 [cytosol]

251. ijo1366_T_ECOLI_1546_CU2abcpp
   H2O [cytosol] + ATP [cytosol] + cu2 [cytosol] -> ADP [cytosol] + Phosphate [cytosol] + H+ [cytosol] + cu2 [periplasm]

252. ijo1366_T_ECOLI_1811_GLYtex
   gly [extracellular space] <-> gly [periplasm]

253. ijo1366_T_ECOLI_1812_GLYt2pp
   gly [periplasm] + H+ [periplasm] -> Glycine [cytosol] + H+ [cytosol]

254. ijo1366_T_ECOLI_2071_XTSNtex
   xtsn [extracellular space] <-> xtsn [periplasm]

255. ijo1366_T_ECOLI_1893_XTSNt2rpp
   H+ [periplasm] + xtsn [periplasm] <-> H+ [cytosol] + xtsn [cytosol]

256. ijo1366_T_ECOLI_2067_VALtex
   val-L [extracellular space] <-> L-Valine [periplasm]

257. ijo1366_T_ECOLI_1891_VALt2rpp
   H+ [periplasm] + L-Valine [periplasm] <-> H+ [cytosol] + L-Valine [cytosol]

258. ijo1366_T_ECOLI_1639_VALabcpp
   H2O [cytosol] + ATP [cytosol] + L-Valine [periplasm] -> ADP [cytosol] + Phosphate [cytosol] + H+ [cytosol] + L-Valine [cytosol]

259. ijo1366_T_ECOLI_1910_HXAtex
   hxa [extracellular space] <-> hxa [periplasm]

260. ijo1366_ECOLI_1533_FACOAL60t2pp_nottransport
   ATP [cytosol] + CoA [cytosol] + H+ [periplasm] + hxa [periplasm] -> PPi [cytosol] + AMP [cytosol] + H+ [cytosol] + hxcoa [cytosol]

261. ijo1366_T_ECOLI_1842_HEXt2rpp
   H+ [periplasm] + hxa [periplasm] <-> H+ [cytosol] + hxa [cytosol]

262. ijo1366_T_ECOLI_1406_2AGPE141tipp
   2agpe141 [periplasm] -> 2-Acyl-sn-glycero-3-phosphoethanolamine (n-C14:1) [cytosol]

263. ijo1366_T_ECOLI_1625_PHEMEabcpp
   H2O [cytosol] + ATP [cytosol] + Heme [cytosol] -> ADP [cytosol] + Phosphate [cytosol] + pheme [periplasm] + H+ [cytosol]

264. ijo1366_T_ECOLI_2005_PHEMEtiex
   pheme [periplasm] -> pheme [extracellular space]

265. ijo1366_T_ECOLI_1400_23DAPPAtex
   23dappa [extracellular space] <-> 23dappa [periplasm]

266. ijo1366_T_ECOLI_1401_23DAPPAt2pp
   H+ [periplasm] + 23dappa [periplasm] -> H+ [cytosol] + 2,3-Diaminopropionate [cytosol]

267. ijo1366_T_ECOLI_1924_L_LACtex
   lac-L [extracellular space] <-> lac-L [periplasm]

268. ijo1366_T_ECOLI_1851_L_LACt2rpp
   H+ [periplasm] + lac-L [periplasm] <-> H+ [cytosol] + lac-L [cytosol]

Subsystem: Transport